One subsystem of Lactobacillus aviarius strain UMNLAv14 (Tjmoutinho/Lactobacillus), a genome-scale metabolic model of Ligilactobacillus aviarius: 4 reactions and 3 genes.
The model file names no subsystems; reactions are grouped by the subsystem or pathway that their identifiers have in BiGG, VMH, KEGG or MetaCyc, so a group may be only a fragment of its pathway.

1. Methylthioadenosine methylthioribohydrolase, EC 3.2.2.16, 3.2.2.9
   H2O + 5-Methylthioadenosine <=> Adenine + 5-Methylthio-D-ribose  (cytosol)
   Genes: 1606__SBML_DOT>SBML_DOT__peg_._1532 and 1606__SBML_DOT>SBML_DOT__peg_._1532

2. S-Adenosyl-L-homocysteine homocysteinylribohydrolase, EC 3.2.2.9
   H2O + S-Adenosyl-homocysteine <=> Adenine + S-Ribosylhomocysteine  (cytosol)
   Genes: 1606__SBML_DOT>SBML_DOT__peg_._1532 and 1606__SBML_DOT>SBML_DOT__peg_._1532

3. ATP:L-methionine S-adenosyltransferase, EC 2.5.1.6
   H2O + ATP + L-Methionine => Phosphate + PPi + S-Adenosyl-L-methionine + H+  (cytosol)
   Genes: 1606__SBML_DOT>SBML_DOT__peg_._8

4. 3-Mercaptolactate:NAD+ oxidoreductase, EC 1.1.1.27
   NAD + 3-Mercaptolactate <=> NADH + H+ + Mercaptopyruvate  (cytosol)
   Genes: 1606__SBML_DOT>SBML_DOT__peg_._516

Subsystem: Cysteine and methionine metabolism